# Phosphatidylethanolamine Biosynthesis PE(24:0/24:0) (SMP0015865, PW016737)

Organism: Homo sapiens
Category: Metabolite Pathway / Metabolic

## Reactions and transport
1. Ethanolamine + Adenosine triphosphate => Adenosine diphosphate + Hydrogen Ion + O-Phosphoethanolamine; enzyme: Choline kinase alpha (CHKA); EC 2.7.1.82
2. Cytidine triphosphate + O-Phosphoethanolamine => CDP-Ethanolamine + Pyrophosphate; enzyme: Ethanolamine-phosphate cytidylyltransferase (PCYT2); EC 2.7.7.14
3. CDP-Ethanolamine + DG(24:0/24:0/0:0) => Cytidine monophosphate + PE(24:0/24:0); enzyme: Choline/ethanolaminephosphotransferase 1 (CEPT1)
4. PC(24:0/24:0) + L-Serine => PS(24:0/24:0) + Choline; enzyme: Phosphatidylserine synthase 1 (PTDSS1); EC 2.7.8.-
5. PS(24:0/24:0) => PE(24:0/24:0) + Carbon dioxide; enzyme: Phosphatidylserine decarboxylase proenzyme (PISD)

## Linked pathways
Phosphatidylcholine Biosynthesis via PC(24:0/24:0)

## Proteins
Phosphatidylserine synthase 1 (PTDSS1, P48651); Phosphatidylserine decarboxylase proenzyme (PISD, Q9UG56); Ethanolamine-phosphate cytidylyltransferase (PCYT2, Q99447); Choline/ethanolaminephosphotransferase 1 (CEPT1, Q9Y6K0); Choline kinase alpha (CHKA, P35790)

## Metabolites
Adenosine diphosphate; Adenosine triphosphate; CDP-Ethanolamine; Carbon dioxide; Choline; Cytidine monophosphate; Cytidine triphosphate; DG(24:0/24:0/0:0); Ethanolamine; Hydrogen Ion; L-Serine; O-Phosphoethanolamine; PC(24:0/24:0); PE(24:0/24:0); PS(24:0/24:0); Pyrophosphate

## Description
Phosphatidylethanolamines (PE) are a class of phospholipids that incorporate a phosphoric acid headgroup into a diacylglycerol backbone. They are the second most abundant phospholipid in eukaryotic cell membranes, and contrary to phosphatidylcholine, it is concentrated with phosphatidylserine in the cell membrane's inner leaflet. In Homo sapiens, there exist two phosphatidylethanolamine biosynthesis pathways. In the visualization, all enzymes that are dark green in colour are membrane-localized. The first pathway synthesizes phosphatidylethanolamine from ethanolamine via the Kennedy pathway. First, the cytosol-localized enzyme choline/ethanolamine kinase catalyzes the conversion of choline into phosphocholine. Second, choline-phosphate cytidylyltransferase, localized to the endoplasmic reticulum membrane, catalyzes the conversion of phosphocholine to CDP-choline. Last, choline/ethanolaminephosphotransferase catalyzes phosphatidylcholine biosynthesis from CDP-choline. It requires either magnesium or manganese ions as cofactors. Phosphatidylethanolamine is also synthesized from phosphatidylserine at the mitochondrial inner membrane by phosphatidylserine decarboxylase. Phosphatidylserine, itself, is synthesized using a base-exchange reaction with phosphatidylcholine. This reaction is catalyzed by phosphatidylserine synthase which is located in the endoplasmic reticulum membrane.

## References
PMID 22791820, PMID 10893425, PMID 19915674, PMID 1618328, PMID 16554811, PMID 15489334, PMID 9083101, PMID 14702039